Galactose metabolism - Brucella abortus BDW
KEGG pathway babb00052
Organism: Brucella abortus BDW (Prokaryotes > Bacteria > Alphaproteobacteria > Brucella)
Genes are placed on KEGG's reference pathway by orthology. The organism may not use every step.
Class: Metabolism > Carbohydrate metabolism

Galactose degradation, Leloir pathway, galactose => alpha-D-glucose-1P (module M00632, partly present):
1) D-Galactose <=> alpha-D-Galactose (R10619, EC 5.1.3.3). Catalysed by aldose 1-epimerase: galm (DK48_1248).
2) alpha-D-Galactose => alpha-D-Galactose 1-phosphate. Reaction R01092. No gene is listed for this step.
3) alpha-D-Galactose 1-phosphate + UDP-glucose <=> UDP-alpha-D-galactose + D-Glucose 1-phosphate. Reaction R00955. No gene is listed for this step.
4) UDP-alpha-D-galactose <=> UDP-glucose. UDP-glucose <=> UDP-alpha-D-galactose (R00291, EC 5.1.3.2). Catalysed by UDP-glucose 4-epimerase: galE (DK48_1048).

Further reactions:
2-Dehydro-3-deoxy-D-galactonate => 2-Dehydro-3-deoxy-6-phospho-D-galactonate. ATP + 2-Dehydro-3-deoxy-D-galactonate <=> ADP + 2-Dehydro-3-deoxy-6-phospho-D-galactonate (R03387, EC 2.7.1.58). Catalysed by 2-dehydro-3-deoxygalactonokinase: DK48_2405.
2-Dehydro-3-deoxy-6-phospho-D-galactonate => D-Glyceraldehyde 3-phosphate. 2-Dehydro-3-deoxy-6-phospho-D-galactonate <=> Pyruvate + D-Glyceraldehyde 3-phosphate (R01064, EC 4.1.2.21). Catalysed by 2-dehydro-3-deoxyphosphogalactonate aldolase: DK48_2404.
D-Galactose => D-Galactono-1,4-lactone. D-Galactose + NAD+ <=> D-Galactono-1,4-lactone + NADH + H+ (R01094, EC 1.1.1.48). Catalysed by D-galactose 1-dehydrogenase: DK48_2407.
D-Galactose => D-Galactono-1,4-lactone. D-Galactose + NADP+ <=> D-Galactono-1,4-lactone + NADPH + H+ (R01097, EC 1.1.1.48). Catalysed by D-galactose 1-dehydrogenase: DK48_2407.
alpha-D-Glucose <=> alpha-D-Glucose 6-phosphate. ATP + alpha-D-Glucose <=> ADP + alpha-D-Glucose 6-phosphate (R01786, EC 2.7.1.2). Catalysed by glucokinase: glk (DK48_2845).
D-Glucose 1-phosphate <=> UDP-glucose. UTP + D-Glucose 1-phosphate <=> Diphosphate + UDP-glucose (R00289, EC 2.7.7.9). Catalysed by UTP--glucose-1-phosphate uridylyltransferase: galU (DK48_2622).
D-Glucose 1-phosphate <=> alpha-D-Glucose 6-phosphate (R00959, EC 5.4.2.2). Catalysed by phosphoglucomutase: pgm (DK48_2049).
